Reactions with no subsystem in Lactobacillus acetotolerans (part 2 of 2)
Subsystem of Lactobacillus acetotolerans strain UBA1029 (Tjmoutinho/Lactobacillus), a genome-scale metabolic model of Lactobacillus acetotolerans. It holds 240 reactions and 164 genes.

reaction | equation | compartment | EC | gene rule | PMID
rxn05375_c: 10-methyl-dodecanoyl-ACP:malonyl-[acyl-carrier-protein] C-acyltransferase (decarboxylating) | Malonyl-acyl-carrierprotein- + 10-methyl-dodecanoyl-ACP => CO2 + ACP + 12-methyl-3-oxo-tetra-decanoyl-ACP | cytosol | 2.3.1.0 | 1600_._10_._peg_._937 and 1600_._10_._peg_._941 | -
rxn05376_c: 12-methyl-3-oxo-tetra-decanoyl-ACP:NADP+ oxidoreductase | NADPH + H+ + 12-methyl-3-oxo-tetra-decanoyl-ACP => NADP + 12-methyl-3-hydroxy-tetra-decanoyl-ACP | cytosol | 1.1.1.0 | - | -
rxn05377_c: 12-methyl-3-hydroxy-tetra-decanoyl-ACP hydro-lyase | 12-methyl-3-hydroxy-tetra-decanoyl-ACP => H2O + 12-methyl-trans-tetra-dec-2-enoyl-ACP | cytosol | 4.2.1.0 | - | -
rxn05437_c: 12-methyl-trans-tetra-dec-2-enoyl-ACP:NAD+ oxidoreductase (A-specific) | NADH + H+ + 12-methyl-trans-tetra-dec-2-enoyl-ACP => NAD + 12-methyl-tetra-decanoyl-ACP | cytosol | 1.3.1.0 | 1600_._10_._peg_._726 | -
rxn05379_c: 12-methyl-tetra-decanoyl-ACP:malonyl-[acyl-carrier-protein] C-acyltransferase (decarboxylating) | Malonyl-acyl-carrierprotein- + 12-methyl-tetra-decanoyl-ACP => CO2 + ACP + 14-methyl-3-oxo-hexa-decanoyl-ACP | cytosol | 2.3.1.0 | 1600_._10_._peg_._937 and 1600_._10_._peg_._941 | -
rxn05380_c: 14-methyl-3-oxo-hexa-decanoyl-ACP:NADP+ oxidoreductase | NADPH + H+ + 14-methyl-3-oxo-hexa-decanoyl-ACP => NADP + 14-methyl-3-hydroxy-hexa-decanoyl-ACP | cytosol | 1.1.1.0 | - | -
rxn05381_c: 14-methyl-3-hydroxy-hexa-decanoyl-ACP hydro-lyase | 14-methyl-3-hydroxy-hexa-decanoyl-ACP => H2O + 14-methyl-trans-hexa-dec-2-enoyl-ACP | cytosol | 4.2.1.0 | - | -
rxn05438_c: 14-methyl-trans-hexa-dec-2-enoyl-ACP:NAD+ oxidoreductase (A-specific) | NADH + H+ + 14-methyl-trans-hexa-dec-2-enoyl-ACP => NAD + 14-methyl-hexa-decanoyl-ACP | cytosol | 1.3.1.0 | 1600_._10_._peg_._726 | -
rxn13783_c: DNA replication | => DNA replication | cytosol | - | (1600_._10_._peg_._1232 or 1600_._10_._peg_._31) and (1600_._10_._peg_._250 or 1600_._10_._peg_._366) and (1600_._10_._peg_._555 or 1600_._10_._peg_._556) and 1600_._10_._peg_._1164 and 1600_._10_._peg_._1350 and 1600_._10_._peg_._24 and 1600_._10_._peg_._25 and 1600_._10_._peg_._261 and 1600_._10_._peg_._312 and 1600_._10_._peg_._333 and 1600_._10_._peg_._335 and 1600_._10_._peg_._336 and 1600_._10_._peg_._339 and 1600_._10_._peg_._340 and 1600_._10_._peg_._520 and 1600_._10_._peg_._562 and 1600_._10_._peg_._581 and 1600_._10_._peg_._73 | -
rxn12637_c: aminopeptidase | H2O + gly-asp-L <=> Glycine + L-Aspartate | cytosol | 3.4.13.18 | 1600_._10_._peg_._917 | -
rxn12846_c: Gly-Phe aminopeptidase | H2O + Gly-Phe <=> Glycine + L-Phenylalanine | cytosol | 3.4.11.2 | 1600_._10_._peg_._917 | -
rxn12641_c: aminopeptidase | H2O + L-alanylglycine <=> Glycine + L-Alanine | cytosol | 3.4.13.18 | 1600_._10_._peg_._917 | -
rxn12847_c: Gly-Try aminopeptidase | H2O + Gly-Tyr <=> Glycine + L-Tyrosine | cytosol | 3.4.11.2 | 1600_._10_._peg_._917 | -
rxn12646_c: aminopeptidase | H2O + Gly-Gln <=> Glycine + L-Glutamine | cytosol | 3.4.13.18 | 1600_._10_._peg_._917 | -
rxn12844_c: Gly-Cys aminopeptidase | H2O + Gly-Cys <=> Glycine + L-Cysteine | cytosol | 3.4.11.2 | 1600_._10_._peg_._917 | -
rxn12634_c: methionyl aminopeptidase | H2O + gly-glu-L <=> L-Glutamate + Glycine | cytosol | - | 1600_._10_._peg_._917 | -
rxn01210_c: 10-Formyltetrahydrofolate:L-glutamate ligase (ADP-forming) | ATP + L-Glutamate + 10-Formyltetrahydrofolate => ADP + Phosphate + H+ + 10-Formyl-THF-L-glutamate | cytosol | 6.3.2.12, 6.3.2.17 | 1600_._10_._peg_._850 and 1600_._10_._peg_._850 | -
rxn12640_c: methionyl aminopeptidase | H2O + ala-L-glu-L <=> L-Glutamate + L-Alanine | cytosol | - | 1600_._10_._peg_._917 | -
rxn02339_c: 4-Hydroxy-L-glutamate:2-oxoglutarate aminotransferase | 2-Oxoglutarate + 4-Hydroxy-L-glutamate <=> L-Glutamate + 4-Hydroxy-2-oxoglutarate | cytosol | 2.6.1.23 | 1600_._10_._peg_._1021 | -
rxn00181_c: ATP:L-glutamate 1-phosphotransferase | ATP + L-Glutamate + H+ <=> ADP + L-Glutamyl 1-phosphate | cytosol | 2.7.2.13 | 1600_._10_._peg_._671 | -
rxn12644_c: methionyl aminopeptidase | H2O + ala-L-Thr-L <=> L-Alanine + L-Threonine | cytosol | - | 1600_._10_._peg_._917 | -
rxn12639_c: aminopeptidase | H2O + Ala-Gln <=> L-Alanine + L-Glutamine | cytosol | 3.4.13.18 | 1600_._10_._peg_._917 | -
rxn12633_c: aminopeptidase | H2O + ala-L-asp-L <=> L-Alanine + L-Aspartate | cytosol | 3.4.13.18 | 1600_._10_._peg_._917 | -
rxn12642_c: aminopeptidase | H2O + Ala-His <=> L-Alanine + L-Histidine | cytosol | 3.4.13.18 | 1600_._10_._peg_._917 | -
rxn12636_c: methionyl aminopeptidase | H2O + H+ + met-L-ala-L <=> L-Alanine + L-Methionine | cytosol | - | 1600_._10_._peg_._917 | -
rxn12635_c: aminopeptidase | H2O + Gly-Met <=> Glycine + L-Methionine | cytosol | 3.4.13.18 | 1600_._10_._peg_._917 | -
rxn12845_c: Gly-Leu aminopeptidase | H2O + Gly-Leu <=> Glycine + L-Leucine | cytosol | 3.4.11.2 | 1600_._10_._peg_._917 | -
rxn03094_c: Glycodeoxycholate amidohydrolase | H2O + Glycodeoxycholate <=> Glycine + Deoxycholate | cytosol | 3.5.1.24 | 1600_._10_._peg_._1349 | -
rxn12645_c: methionyl aminopeptidase | H2O + gly-asn-L <=> Glycine + L-Asparagine | cytosol | - | 1600_._10_._peg_._917 | -
rxn03095_c: Taurodeoxycholate amidohydrolase | H2O + Taurodeoxycholate <=> Taurine + Deoxycholate | cytosol | 3.5.1.24 | 1600_._10_._peg_._1349 | -
rxn09310_c: thiazole phosphate synthesis | ATP + L-Tyrosine + L-Cysteine + 1-deoxy-D-xylulose5-phosphate => H2O + CO2 + PPi + AMP + L-Alanine + 2 H+ + 4-Methyl-5--2-phosphoethyl-thiazole + 4-Hydroxy-benzylalcohol | cytosol | - | 1600_._10_._peg_._877 | -
rxn03046_c: ATP:guanidinoethyyl-methyl-phosphate phosphotransferase | ATP + Guanidinoethyl methyl phosphate <=> ADP + H+ + N'-Phosphoguanidinoethyl methyl phosphate | cytosol | 2.7.3.7 | 1600_._10_._peg_._101 | -
rxn00771_c: ATP:D-ribose-5-phosphate 1-phosphotransferase | ATP + H+ + ribose-5-phosphate <=> ADP + Ribose 1,5-bisphosphate | cytosol | 2.7.1.18 | 1600_._10_._peg_._200 | -
rxn10304_c: isopentadecanoyl-lipoteichoic acid synthesis (n=24), linked, glucose substituted | 24 UDP-glucose + Isopentadecanoyllipoteichoic acid (n=24), linked, unsubstituted <=> 24 UDP + Isopentadecanoyllipoteichoic acid (n=24), linked, glucose substituted | cytosol | 2.4.1.52 | 1600_._10_._peg_._350 | -
rxn10225_c: isohexadecanoyl-phosphatidate cytidylyltransferase | CTP + 1,2-diisohexadecanoyl-sn-glycerol 3-phosphate <=> PPi + H+ + CDP-1,2-diisohexadecanoylglycerol | cytosol | 2.7.7.41 | 1600_._10_._peg_._893 | -
rxn03463_c: rxn03463 | CMP-N-acetylneuraminate + GT1a <=> CMP + H+ + GQ1 | cytosol | 2.4.99.8 | 1600_._10_._peg_._588 | -
rxn05814_c: ATP:nucleoside-phosphate phosphotransferase | ATP + Nucleoside phosphate <=> ADP + NDP | cytosol | 2.7.4.4 | 1600_._10_._peg_._583 | -
rxn08308_c: CDP-diacylglycerol synthetase (n-C14:1) | CTP + 1,2-ditetradec-7-enoyl-sn-glycerol 3-phosphate <=> PPi + H+ + CDP-1,2-ditetradec-7-enoylglycerol | cytosol | 2.7.7.41 | 1600_._10_._peg_._893 | -
rxn03185_c: rxn03185 | CMP-N-acetylneuraminate + GD1a <=> CMP + H+ + GT1b | cytosol | 2.4.99.8 | 1600_._10_._peg_._588 | -
rxn02703_c: ATP:sedoheptulose 1-phosphotransferase | ATP + Volemulose <=> ADP + Sedoheptulose 1-phosphate | cytosol | 2.7.1.3 | 1600_._10_._peg_._151 | -
rxn08521_c: reduced-riboflavin:NAD+ oxidoreductase | NADH + 2 H+ + Riboflavin <=> NAD + Reduced riboflavin | cytosol | 1.5.1.30, 1.5.1.41 | 1600_._10_._peg_._591 | -
rxn10060_c: NAD kinase (dTTP) | NAD + TTP <=> NADP + H+ + dTDP | cytosol | 2.7.1.23 | 1600_._10_._peg_._406 | -
rxn12638_c: methionyl aminopeptidase | H2O + gly-pro-L => Glycine + L-Proline | cytosol | - | 1600_._10_._peg_._917 | -
rxn10222_c: isotetradecanoyl-phosphatidate cytidylyltransferase | CTP + 1,2-diisotetradecanoyl-sn-glycerol 3-phosphate <=> PPi + H+ + CDP-1,2-diisotetradecanoylglycerol | cytosol | 2.7.7.41 | 1600_._10_._peg_._893 | -
rxn08792_c: lactate oxidation | L-Lactate + Ubiquinone-8 => Pyruvate + Ubiquinol-8 | cytosol | 1.1.2.3 | 1600_._10_._peg_._1295 or 1600_._10_._peg_._6 or 1600_._10_._peg_._818 | -
rxn03848_c: Biuret amidohydrolase | H2O + H+ + Biuret <=> CO2 + NH3 + Urea | cytosol | 3.5.1.84 | 1600_._10_._peg_._888 | -
rxn05450_c: 14-methyl-trans-pentadec-2-enoyl-ACP:NAD+ oxidoreductase (A-specific) | NADH + H+ + 14-methyl-trans-pentadec-2-enoyl-ACP => NAD + 14-methyl-pentadecanoyl-ACP | cytosol | 1.3.1.0 | 1600_._10_._peg_._726 | -
rxn03406_c: Undecaprenyl-diphospho-N-acetylmuramoyl-(N-acetylglucosamine)- | ATP + NH3 + Undecaprenyl-diphospho-N-acetylmuramoyl-(N-acetylglucosamine)-L-alanyl-D-glutamyl-L-lysyl-D-alanyl-D-alanine => ADP + Phosphate + H+ + Undecaprenyl-diphospho-N-acetylmuramoyl-(N-acetylglucosamine)-L-alanyl-D-glutaminyl-L-lysyl-D-alanyl-D-alanine | cytosol | 6.3.1.2 | 1600_._10_._peg_._718 | -
rxn05448_c: 10-methyl-trans-undec-2-enoyl-ACP:NAD+ oxidoreductase (A-specific) | NADH + H+ + 10-methyl-trans-undec-2-enoyl-ACP => NAD + 10-methyl-undecanoyl-ACP | cytosol | 1.3.1.0 | 1600_._10_._peg_._726 | -
rxn05425_c: 10-methyl-undecanoyl-ACP:malonyl-[acyl-carrier-protein] C-acyltransferase (decarboxylating) | Malonyl-acyl-carrierprotein- + 10-methyl-undecanoyl-ACP => CO2 + ACP + 12-methyl-3-oxo-tridecanoyl-ACP | cytosol | 2.3.1.0 | 1600_._10_._peg_._937 and 1600_._10_._peg_._941 | -
rxn05446_c: 6-methyl-trans-hept-2-enoyl-ACP:NAD+ oxidoreductase (A-specific) | NADH + H+ + 6-methyl-trans-hept-2-enoyl-ACP => NAD + 6-methyl-heptanoyl-ACP | cytosol | 1.3.1.0 | 1600_._10_._peg_._726 | -
rxn05417_c: 6-methyl-heptanoyl-ACP:malonyl-[acyl-carrier-protein] C-acyltransferase (decarboxylating) | Malonyl-acyl-carrierprotein- + 6-methyl-heptanoyl-ACP => CO2 + ACP + 8-methyl-3-oxo-nonanoyl-ACP | cytosol | 2.3.1.0 | 1600_._10_._peg_._937 and 1600_._10_._peg_._941 | -
rxn09562_c: guanylate kinase (GMP:dATP) | H+ + dATP + GMP <=> GDP + dADP | cytosol | - | 1600_._10_._peg_._583 | -
rxn03282_c: rxn03282 | NAD + 5beta-Cholestane-3alpha,7alpha,26-triol <=> NADH + H+ + 3alpha,7alpha-Dihydroxy-5beta-cholestan-26-al | cytosol | 1.1.1.1 | 1600_._10_._peg_._1125 | -
rxn01259_c: Isomaltose 6-alpha-D-glucanohydrolase | H2O + Brachiose => 2 D-Glucose | cytosol | 3.2.1.10 | 1600_._10_._peg_._1053 | -
rxn08934_c: Maltodextrin glucosidase (maltopentaose) | H2O + Maltopentaose <=> D-Glucose + Maltotetraose | cytosol | - | 1600_._10_._peg_._1053 | -
rxn08935_c: Maltodextrin glucosidase (maltohexaose) | H2O + Maltohexaose <=> D-Glucose + Maltopentaose | cytosol | - | 1600_._10_._peg_._1053 | -
rxn08933_c: Maltodextrin glucosidase (maltotetraose) | H2O + Maltotetraose <=> D-Glucose + Amylotriose | cytosol | - | 1600_._10_._peg_._1053 | -
rxn00223_c: D-glucose aldose-ketose-isomerase | D-Glucose <=> D-Fructose | cytosol | 5.3.1.5 | 1600_._10_._peg_._1144 | -
rxn08936_c: Maltodextrin glucosidase (maltoheptaose) | H2O + Maltoheptaose <=> D-Glucose + Maltohexaose | cytosol | - | 1600_._10_._peg_._1053 | -
rxn13784_c: RNA transcription | => RNA transcription | cytosol | - | (1600_._10_._peg_._1278 or 1600_._10_._peg_._1279) and 1600_._10_._peg_._1163 and 1600_._10_._peg_._1280 and 1600_._10_._peg_._342 and 1600_._10_._peg_._445 and 1600_._10_._peg_._772 and 1600_._10_._peg_._804 and 1600_._10_._peg_._805 and 1600_._10_._peg_._954 | -
rxn08306_c: CDP-diacylglycerol synthetase (n-C12:0) | CTP + 1,2-didodecanoyl-sn-glycerol 3-phosphate <=> PPi + H+ + CDP-1,2-didodecanoylglycerol | cytosol | 2.7.7.41 | 1600_._10_._peg_._893 | -
rxn02379_c: alpha-D-Hexose 1-phosphate 1,6-phosphomutase | alpha-D-Hexose 1-phosphate <=> alpha-D-Hexose 6-phosphate | cytosol | 5.4.2.2 | 1600_._10_._peg_._1056 | -
rxn12643_c: aminopeptidase | H2O + Ala-Leu => L-Alanine + L-Leucine | cytosol | 3.4.13.18 | 1600_._10_._peg_._917 | -
rxn05872_c: Secondary_alcohol:NAD+ oxidoreductase | NAD + Secondary alcohol <=> NADH + H+ + Ketone | cytosol | 1.1.1.1 | 1600_._10_._peg_._1125 | -
rxn10299_c: myristoyl-lipoteichoic acid synthesis (n=24), linked, glucose substituted | 24 UDP-glucose + Myristoyllipoteichoic acid (n=24), linked, unsubstituted <=> 24 UDP + Myristoyllipoteichoic acid (n=24), linked, glucose substituted | cytosol | 2.4.1.52 | 1600_._10_._peg_._350 | -
rxn13782_c: Protein biosynthesis | => Protein biosynthesis | cytosol | - | (1600_._10_._peg_._1300 or 1600_._10_._peg_._1301) and (1600_._10_._peg_._225 or 1600_._10_._peg_._929) and (1600_._10_._peg_._356 or 1600_._10_._peg_._740) and 1600_._10_._peg_._1072 and 1600_._10_._peg_._1151 and 1600_._10_._peg_._1169 and 1600_._10_._peg_._1173 and 1600_._10_._peg_._1249 and 1600_._10_._peg_._1298 and 1600_._10_._peg_._1299 and 1600_._10_._peg_._1321 and 1600_._10_._peg_._1341 and 1600_._10_._peg_._222 and 1600_._10_._peg_._329 and 1600_._10_._peg_._332 and 1600_._10_._peg_._334 and 1600_._10_._peg_._34 and 1600_._10_._peg_._377 and 1600_._10_._peg_._449 and 1600_._10_._peg_._450 and 1600_._10_._peg_._455 and 1600_._10_._peg_._456 and 1600_._10_._peg_._521 and 1600_._10_._peg_._523 and 1600_._10_._peg_._524 and 1600_._10_._peg_._550 and 1600_._10_._peg_._574 and 1600_._10_._peg_._595 and 1600_._10_._peg_._596 and 1600_._10_._peg_._604 and 1600_._10_._peg_._605 and 1600_._10_._peg_._612 and 1600_._10_._peg_._639 and 1600_._10_._peg_._71 and 1600_._10_._peg_._72 and 1600_._10_._peg_._764 and 1600_._10_._peg_._765 and 1600_._10_._peg_._771 and 1600_._10_._peg_._773 and 1600_._10_._peg_._774 and 1600_._10_._peg_._775 and 1600_._10_._peg_._779 and 1600_._10_._peg_._780 and 1600_._10_._peg_._781 and 1600_._10_._peg_._782 and 1600_._10_._peg_._783 and 1600_._10_._peg_._784 and 1600_._10_._peg_._785 and 1600_._10_._peg_._786 and 1600_._10_._peg_._787 and 1600_._10_._peg_._788 and 1600_._10_._peg_._789 and 1600_._10_._peg_._790 and 1600_._10_._peg_._791 and 1600_._10_._peg_._792 and 1600_._10_._peg_._793 and 1600_._10_._peg_._794 and 1600_._10_._peg_._795 and 1600_._10_._peg_._796 and 1600_._10_._peg_._797 and 1600_._10_._peg_._798 and 1600_._10_._peg_._799 and 1600_._10_._peg_._8 and 1600_._10_._peg_._801 and 1600_._10_._peg_._802 and 1600_._10_._peg_._808 and 1600_._10_._peg_._812 and 1600_._10_._peg_._821 and 1600_._10_._peg_._849 and 1600_._10_._peg_._872 and 1600_._10_._peg_._898 and 1600_._10_._peg_._9 and 1600_._10_._peg_._932 | -
rxn08310_c: CDP-diacylglycerol synthetase (n-C16:1) | CTP + 1,2-dihexadec-9-enoyl-sn-glycerol 3-phosphate <=> PPi + H+ + CDP-1,2-dihexadec-9-enoylglycerol | cytosol | 2.7.7.41 | 1600_._10_._peg_._893 | -
rxn10224_c: anteisopentadecanoyl-phosphatidate cytidylyltransferase | CTP + 1,2-dianteisopentadecanoyl-sn-glycerol 3-phosphate <=> PPi + H+ + CDP-1,2-dianteisopentadecanoylglycerol | cytosol | 2.7.7.41 | 1600_._10_._peg_._893 | -
rxn09989_c: Maltodextrin glucosidase (dextrin) | 5 H2O + Dextrin => 6 D-Glucose | cytosol | - | 1600_._10_._peg_._1053 | -
rxn10305_c: anteisopentadecanoyl-lipoteichoic acid synthesis (n=24), linked, glucose substituted | 24 UDP-glucose + Anteisopentadecanoyllipoteichoic acid (n=24), linked, unsubstituted <=> 24 UDP + Anteisopentadecanoyllipoteichoic acid (n=24), linked, glucose substituted | cytosol | 2.4.1.52 | 1600_._10_._peg_._350 | -
rxn02737_c: UDPglucosamine 4-epimerase | UDP-glucosamine <=> UDP-galactosamine | cytosol | 5.1.3.16 | 1600_._10_._peg_._1117 or 1600_._10_._peg_._1118 | -
rxn08025_c: Arbutin 6-phosphate glucohydrolase | H2O + Arbutin-6P <=> D-glucose-6-phosphate + Quinol | cytosol | 3.2.1.86 | 1600_._10_._peg_._1121 or 1600_._10_._peg_._1363 or 1600_._10_._peg_._48 or 1600_._10_._peg_._49 or 1600_._10_._peg_._58 | -
rxn00558_c: D-glucose-6-phosphate aldose-ketose-isomerase | D-glucose-6-phosphate <=> D-fructose-6-phosphate | cytosol | 5.3.1.9 | 1600_._10_._peg_._1144 | -
rxn00557_c: ITP:D-fructose-6-phosphate 1-phosphotransferase | ITP + D-fructose-6-phosphate <=> H+ + IDP + D-fructose-1,6-bisphosphate | cytosol | 2.7.1.11 | 1600_._10_._peg_._180 or 1600_._10_._peg_._181 | -
rxn00556_c: UTP:D-fructose-6-phosphate 1-phosphotransferase | UTP + D-fructose-6-phosphate <=> UDP + H+ + D-fructose-1,6-bisphosphate | cytosol | 2.7.1.11 | 1600_._10_._peg_._180 or 1600_._10_._peg_._181 | -
rxn04043_c: ADP:D-fructose-6-phosphate 1-phosphotransferase | ADP + D-fructose-6-phosphate <=> AMP + 2 H+ + D-fructose-1,6-bisphosphate | cytosol | 2.7.1.146 | 1600_._10_._peg_._1200 | -
rxn00554_c: CTP:D-fructose-6-phosphate 1-phosphotransferase | CTP + D-fructose-6-phosphate <=> H+ + CDP + D-fructose-1,6-bisphosphate | cytosol | 2.7.1.11 | 1600_._10_._peg_._180 or 1600_._10_._peg_._181 | -
rxn00559_c: D-mannose-6-phosphate aldose-ketose-isomerase | D-mannose-6-phosphate <=> D-fructose-6-phosphate | cytosol | 5.3.1.8 | 1600_._10_._peg_._1024 | -
rxn06062_c: O-Acylcarnitine acylhydrolase | H2O + O-Acylcarnitine <=> Carboxylic acid + H+ + Carnitine | cytosol | 3.1.1.28 | 1600_._10_._peg_._412 | -
rxn09992_c: 6-phospho-beta-glucosidase | H2O + Salicin-6P => D-glucose-6-phosphate + Saligenin | cytosol | - | 1600_._10_._peg_._1121 or 1600_._10_._peg_._1363 or 1600_._10_._peg_._48 or 1600_._10_._peg_._49 or 1600_._10_._peg_._58 | -
rxn01754_c: ATP:erythritol 4-phosphotransferase | ATP + Phycite <=> ADP + D-Erythritol 4-phosphate | cytosol | 2.7.1.27 | 1600_._10_._peg_._1048 | -
rxn05460_c: 3-Oxooctodecanoyl-ACP:malonyl-[acyl-carrier-protein] C-acyltransferase (decarboxylating) | hexadecanoyl-acp + Malonyl-acyl-carrierprotein- => CO2 + ACP + 3-Oxooctodecanoyl-ACP | cytosol | 2.3.1.0 | 1600_._10_._peg_._937 and 1600_._10_._peg_._941 | -
rxn04132_c: rxn04132 | H2O + 5-Hydroxyisourate => CO2 + H+ + (R)-Allantoin | cytosol | - | - | -
rxn06197_c: ATP:protein-L-histidine N(pi)-phosphotransferase | ATP + Protein histidine <=> ADP + H+ + Protein N-pros-phosphohistidine | cytosol | 2.7.13.1 | 1600_._10_._peg_._983 | -
rxn10303_c: isotetradecanoyl-lipoteichoic acid synthesis (n=24), linked, glucose substituted | 24 UDP-glucose + Isotetradecanoyllipoteichoic acid (n=24), linked, unsubstituted <=> 24 UDP + Isotetradecanoyllipoteichoic acid (n=24), linked, glucose substituted | cytosol | 2.4.1.52 | 1600_._10_._peg_._350 | -
rxn08312_c: CDP-diacylglycerol synthetase (n-C18:1) | CTP + 1,2-dioctadec-11-enoyl-sn-glycerol 3-phosphate <=> PPi + H+ + CDP-1,2-dioctadec-11-enoylglycerol | cytosol | 2.7.7.41 | 1600_._10_._peg_._893 | -
rxn06750_c: rxn06750 | CMP-N-acetylneuraminate + GM2 <=> CMP + H+ + GD2 | cytosol | 2.4.99.8 | 1600_._10_._peg_._588 | -
rxn08309_c: CDP-diacylglycerol synthetase (n-C16:0) | CTP + 1,2-dihexadecanoyl-sn-glycerol 3-phosphate <=> PPi + H+ + CDP-1,2-dihexadecanoylglycerol | cytosol | 2.7.7.41 | 1600_._10_._peg_._893 | -
rxn05445_c: 4-methyl-trans-pent-2-enoyl-ACP:NAD+ oxidoreductase (A-specific) | NADH + H+ + 4-methyl-trans-pent-2-enoyl-ACP => NAD + 4-methyl-pentanoyl-ACP | cytosol | 1.3.1.0 | 1600_._10_._peg_._726 | -
rxn05413_c: 4-methyl-pentanoyl-ACP:malonyl-[acyl-carrier-protein] C-acyltransferase (decarboxylating) | Malonyl-acyl-carrierprotein- + 4-methyl-pentanoyl-ACP => CO2 + ACP + 6-methyl-3-oxo-heptanoyl-ACP | cytosol | 2.3.1.0 | 1600_._10_._peg_._937 and 1600_._10_._peg_._941 | -
rxn05449_c: 12-methyl-trans-tridec-2-enoyl-ACP:NAD+ oxidoreductase (A-specific) | NADH + H+ + 12-methyl-trans-tridec-2-enoyl-ACP => NAD + 12-methyl-tridecanoyl-ACP | cytosol | 1.3.1.0 | 1600_._10_._peg_._726 | -
rxn05429_c: 12-methyl-tridecanoyl-ACP:malonyl-[acyl-carrier-protein] C-acyltransferase (decarboxylating) | Malonyl-acyl-carrierprotein- + 12-methyl-tridecanoyl-ACP => CO2 + ACP + 14-methyl-3-oxo-pentadecanoyl-ACP | cytosol | 2.3.1.0 | 1600_._10_._peg_._937 and 1600_._10_._peg_._941 | -
rxn06870_c: [Protein]-L-serine epimerase | Protein serine <=> [Protein]-D-serine | cytosol | 5.1.1.16 | 1600_._10_._peg_._748 | -
rxn00773_c: ADP:D-ribose-5-phosphate adenylyltransferase | ADP + ribose-5-phosphate <=> Phosphate + ADPribose | cytosol | 2.7.7.35 | 1600_._10_._peg_._353 | -
rxn06728_c: CMP-N-acetylneuraminate:alpha-N-acetylneuraminyl-2,3-beta-D-galactoside alpha-2,8-N-acetylneuraminyltransferase | CMP-N-acetylneuraminate + alpha-N-Acetylneuraminyl-2,3-beta-D-galactosyl-R <=> CMP + H+ + alpha-N-Acetylneuraminyl-2,8-alpha-N-acetylneuraminyl-2,3-beta-D- galactosyl-R | cytosol | 2.4.99.8 | 1600_._10_._peg_._588 | -
rxn10306_c: isohexadecanoyl-lipoteichoic acid synthesis (n=24), linked, glucose substituted | 24 UDP-glucose + Isohexadecanoyllipoteichoic acid (n=24), linked, unsubstituted <=> 24 UDP + Isohexadecanoyllipoteichoic acid (n=24), linked, glucose substituted | cytosol | 2.4.1.52 | 1600_._10_._peg_._350 | -
rxn02391_c: Lysolecithin 2,3-acylmutase | 3-Lysolecithin <=> 2-Lysolecithin | cytosol | 5.4.1.1 | 1600_._10_._peg_._996 | -
rxn10223_c: isopentadecanoyl-phosphatidate cytidylyltransferase | CTP + 1,2-diisopentadecanoyl-sn-glycerol 3-phosphate <=> PPi + H+ + CDP-1,2-diisopentadecanoylglycerol | cytosol | 2.7.7.41 | 1600_._10_._peg_._893 | -
rxn00608_c: 6-phospho-beta-D-glucosyl-(1->4)-D-glucose 6-phosphoglucohydrolase | H2O + cellobiose 6-phoshate => D-Glucose + D-glucose-6-phosphate | cytosol | 3.2.1.86 | (1600_._10_._peg_._1121 or 1600_._10_._peg_._1363 or 1600_._10_._peg_._48 or 1600_._10_._peg_._49 or 1600_._10_._peg_._58) or (1600_._10_._peg_._1121 or 1600_._10_._peg_._1363 or 1600_._10_._peg_._48 or 1600_._10_._peg_._49 or 1600_._10_._peg_._58) | -
rxn05447_c: 8-methyl-trans-non-2-enoyl-ACP:NAD+ oxidoreductase (A-specific) | NADH + H+ + 8-methyl-trans-non-2-enoyl-ACP => NAD + 8-methyl-nonanoyl-ACP | cytosol | 1.3.1.0 | 1600_._10_._peg_._726 | -
rxn05421_c: 8-methyl-nonanoyl-ACP:malonyl-[acyl-carrier-protein] C-acyltransferase (decarboxylating) | Malonyl-acyl-carrierprotein- + 8-methyl-nonanoyl-ACP => CO2 + ACP + 10-methyl-3-oxo-undecanoyl-ACP | cytosol | 2.3.1.0 | 1600_._10_._peg_._937 and 1600_._10_._peg_._941 | -
rxn03409_c: Undecaprenyl-diphospho-N-acetylmuramoyl-(N-acetylglucosamine)- | ATP + NH3 + Undecaprenyl-diphospho-N-acetylmuramoyl--N-acetylglucosamine-L-ala-D-glu-meso-2-6-diaminopimeloyl-D-ala-D-ala => ADP + Phosphate + H+ + Undecaprenyl-diphospho-N-acetylmuramoyl-(N-acetylglucosamine)-L-alanyl-D-glutaminyl-meso-2,6-diaminopimeloyl-D-alanyl-D-alanine | cytosol | 6.3.1.2 | 1600_._10_._peg_._718 | -
rxn10052_c: adenylate kinase (Inorganic triphosphate) | AMP + Triphosphate <=> ADP + PPi | cytosol | - | 1600_._10_._peg_._777 | -
rxn04133_c: rxn04133 | H2O + 5-Hydroxyisourate => CO2 + H+ + Allantoin | cytosol | - | - | -
rxn09296_c: hydrogen peroxide reductase (thioredoxin) | H2O2 + trdrd => 2 H2O + trdox | cytosol | 1.11.1.- | Thioredoxin or Thioredoxin | -
rxn05464_c: trans-Octodec-2-enoyl-ACP:NAD+ oxidoreductase (A-specific) | NADH + H+ + trans-Octodec-2-enoyl-ACP => NAD + Octodecanoyl-ACP | cytosol | 1.3.1.0 | 1600_._10_._peg_._726 | -
rxn06759_c: rxn06759 | CMP-N-acetylneuraminate + GM1 <=> CMP + H+ + GD1b | cytosol | 2.4.99.8 | 1600_._10_._peg_._588 | -
rxn08307_c: CDP-diacylglycerol synthetase (n-C14:0) | CTP + 1,2-ditetradecanoyl-sn-glycerol 3-phosphate <=> PPi + H+ + CDP-1,2-ditetradecanoylglycerol | cytosol | 2.7.7.41 | 1600_._10_._peg_._893 | -
rxn10197_c: TECA4S | H2O + 30 UDP-glucose + 30 UDP-N-acetyl-D-galactosamine => 30 UDP + 30 H+ + 30 UMP + tcam | cytosol | - | - | -
rxn12224_c: 2-octaprenyl-6-methoxyphenol hydroxylase | O2 + 2-Octaprenyl-6-methoxyphenol => H2O + 2-Octaprenyl-6-methoxy-1,4-benzoquinone | cytosol | - | - | -
rxn00137_c: Adenosine 3',5'-bisphosphate 3'-phosphohydrolase | H2O + Adenosine 3-5-bisphosphate => Phosphate + AMP | cytosol | 3.1.3.7 | - | -
rxn08843_c: Lysophospholipase L2 (2-acylglycerophosphoethanolamine, n-C18:0) | H+ + Glycerophosphoethanolamine + ocdca => H2O + 2-Acyl-sn-glycero-3-phosphoethanolamine (n-C18:0) | cytosol | 3.1.1.5 | - | -
rxn09135_c: Phospholipase A1 (phosphatidylethanolamine, n-C18:0) (periplasm) | H+ + ocdca + 2-Acyl-sn-glycero-3-phosphoethanolamine (n-C18:0) => H2O + phosphatidylethanolamine dioctadecanoyl | cytosol | 3.1.1.32 | - | -
rxn10192_c: CDP-glycerol:poly(glycerophosphate) glycerophosphotransferase | 45 CDPglycerol + N-Acetyl-beta-D-mannosaminyl-1,4-N-acetyl-D- glucosaminyldiphosphoundecaprenol => 45 CMP + 45 H+ + Prenol-45n teichoic acid | cytosol | 2.7.8.12 | - | -
rxn10193_c: Poly(glycerol-phosphate) alpha-glucosyltransferase | 45 UDP-glucose + Prenol-45n teichoic acid <=> 45 UDP + Prenol-45n teichoic acid-glucose substituted | cytosol | 2.4.1.52 | 1600_._10_._peg_._350 | -
rxn10191_c: D-alanine-poly(phosphoribitol) ligase | 45 ATP + 45 D-Alanine + Prenol-45n teichoic acid => 45 PPi + 45 AMP + 90 H+ + Prenol-45n teichoic acid-alanine substituted | cytosol | 6.1.1.13 | 1600_._10_._peg_._1221 and 1600_._10_._peg_._1222 | -
rxn08815_c: Lysophospholipase L1 (2-acylglycerophosphoglycerol, n-C18:0) (periplasm) | H+ + ocdca + Glycerophosphoglycerol => H2O + 1-Acyl-sn-glycero-3-phosphoglycerol octadecanoyl | cytosol | 3.1.1.5 | - | -
rxn09163_c: Phospholipase A2 (phosphatidylglycerol, n-C18:0) (periplasm) | H+ + ocdca + 1-Acyl-sn-glycero-3-phosphoglycerol octadecanoyl => H2O + Phosphatidylglycerol dioctadecanoyl | cytosol | 3.1.1.4 | - | -
rxn10336_c: stearoyl-cardiolipin synthase | 2 Phosphatidylglycerol dioctadecanoyl => Glycerol + Stearoylcardiolipin (B. subtilis) | cytosol | - | - | -
rxn12225_c: 2-octaprenylphenol hydroxylase | O2 + 2 2-Octaprenylphenol => 2 2-Octaprenyl-6-hydroxyphenol | cytosol | - | - | -
rxn05291_c: b-ketoacyl synthetase (palmitate, n-C16:0) | 6 H2O + 14 NADP + 8 CoA + 7 CO2 + Palmitate => 14 NADPH + Acetyl-CoA + 20 H+ + 7 Malonyl-CoA | cytosol | - | - | -
rxn06673_c: Acetyl-CoA:carbon-dioxide ligase (ADP-forming) | Acetyl-CoA + Carboxybiotin-carboxyl-carrier protein => Malonyl-CoA + Holo-[carboxylase] | cytosol | 6.4.1.2 | 1600_._10_._peg_._725 | -
rxn06672_c: biotin-carboxyl-carrier-protein:carbon-dioxide ligase (ADP-forming) | ATP + H2CO3 + Holo-[carboxylase] <=> ADP + Phosphate + H+ + Carboxybiotin-carboxyl-carrier protein | cytosol | 6.3.4.14 | 1600_._10_._peg_._728 and 1600_._10_._peg_._944 | -
rxn03891_c: trans-hexaprenyltranstransferase | Isopentenyldiphosphate + all-trans-Hexaprenyl diphosphate => PPi + H+ + all-trans-Heptaprenyl diphosphate | cytosol | 2.5.1.-, 2.5.1.30 | - | -
rxn12008_c: rxn12008 | Isopentenyldiphosphate + all-trans-Heptaprenyl diphosphate => PPi + H+ + Farnesylfarnesylgeraniol | cytosol | 2.5.1.- | - | -
rxn08793_c: L-Lactate dehydrogenase (menaquinone) | L-Lactate + Menaquinone 8 => Pyruvate + Menaquinol 8 | cytosol | 1.1.2.3 | 1600_._10_._peg_._1295 or 1600_._10_._peg_._6 or 1600_._10_._peg_._818 | -
rxn10094_c: S-adenosylmethione:2-demethylmenaquinone methyltransferase | S-Adenosyl-L-methionine + 2-Demethylmenaquinone 8 => S-Adenosyl-homocysteine + H+ + Menaquinone 8 | cytosol | - | - | -
rxn13661_c: S-adenosylmethione:2-demthylmenaquinone methyltransferase (menaquinone 7) | S-Adenosyl-homocysteine + H+ + Menaquinone 7 => S-Adenosyl-L-methionine + 2dmmq7 | cytosol | - | - | -
rxn05267_c: 1,4-dihydroxy-2-naphthoate octaprenyltransferase | NADH + CO2 + PPi + H+ + 2dmmq7 => NAD + 1-4-Dihydroxy-2-naphthoate + all-trans-Heptaprenyl diphosphate | cytosol | - | - | -